Benzoate degradation in Pseudomonas ogarae
Subsystem of KBase model GCF_000237065.1, a genome-scale metabolic model of Pseudomonas ogarae. It holds 10 reactions and 19 genes.
The model file names no subsystems; reactions are grouped by the subsystem or pathway that their identifiers have in BiGG, VMH, KEGG or MetaCyc, so a group may be only a fragment of its pathway.

1. (S)-3-Hydroxybutanoyl-CoA:NADP+ oxidoreductase, EC 1.1.1.157
   NADP + (S)-3-Hydroxybutyryl-CoA <=> NADPH + H+ + Acetoacetyl-CoA  (cytosol)
   Genes: PSF113_RS58100 and PSF113_RS47380 and PSF113_RS47655

2. benzoate 1,2-dioxygenase, EC 1.14.12.10
   NADH + O2 + H+ + Benzoate => NAD + cis-1,2-dihydroxybenzoate  (cytosol)
   Genes: PSF113_RS45055 or PSF113_RS45060

3. (1R,6S)-1,6-dihydroxycyclohexa-2,4-diene-1-carboxylate:NAD+ oxidoreductase (decarboxylating), EC 1.3.1.25
   NAD + cis-1,2-dihydroxybenzoate => NADH + CO2 + Catechol  (cytosol)
   Genes: PSF113_RS45045

4. Catechol:oxygen 1,2-oxidoreductase(decyclizing), EC 1.13.11.1
   O2 + Catechol => 2 H+ + cis,cis-Muconate  (cytosol)
   Genes: PSF113_RS45070

5. Protocatechuate:oxygen 3,4-oxidoreductase (decyclizing), EC 1.13.11.3
   O2 + Protocatechuate => 2 H+ + 3-Carboxy-cis,cis-muconate  (cytosol)
   Genes: (PSF113_RS57695 and PSF113_RS37115) or (PSF113_RS57690 and PSF113_RS37110)

6. 2-Carboxy-2,5-dihydro-5-oxofuran-2-acetate lyase (decyclizing), EC 5.5.1.2
   4-Carboxymuconolactone <=> H+ + 3-Carboxy-cis,cis-muconate  (cytosol)
   Genes: PSF113_RS37125

7. 4-Carboxymuconolactone carboxy-lyase, EC 4.1.1.44
   H+ + 4-Carboxymuconolactone => CO2 + 3-oxoadipate-enol-lactone  (cytosol)
   Genes: PSF113_RS37135 and PSF113_RS34960 and PSF113_RS43555

8. 4-Carboxymethylbut-3-en-4-olide enol-lactonohydrolase, EC 3.1.1.24
   H2O + 3-oxoadipate-enol-lactone => H+ + 3-Oxoadipate  (cytosol)
   Genes: PSF113_RS39200 and PSF113_RS37130

9. 4-oxalocrotonate tautomerase, EC 5.3.2.-, 5.3.2.6
   2-Hydroxymuconate => 4-Oxalocrotonate  (cytosol)
   Genes: PSF113_RS49355 and PSF113_RS55850

10. rxn03898, EC 1.14.12.10
   NADPH + O2 + H+ + Benzoate => NADP + cis-1,2-dihydroxybenzoate  (cytosol)
   Genes: PSF113_RS45055 or PSF113_RS45060

Genes: PSF113_RS58100, PSF113_RS47380, PSF113_RS47655, PSF113_RS45045, PSF113_RS45070, PSF113_RS45055, PSF113_RS45060, PSF113_RS57695, PSF113_RS37115, PSF113_RS57690, PSF113_RS37110, PSF113_RS37135, PSF113_RS34960, PSF113_RS43555, PSF113_RS37125, PSF113_RS39200, PSF113_RS37130, PSF113_RS49355, PSF113_RS55850